Aromatic Compound degradation in an organism or community that the file does not name
Subsystem of SRR9274680.asm1 (Gibbons-Lab/2021_microbiome_course_data), a genome-scale metabolic model of an organism or community that the file does not name. It holds 5 reactions and 2 genes.
The model file names no subsystems; reactions are grouped by the subsystem or pathway that their identifiers have in BiGG, VMH, KEGG or MetaCyc, so a group may be only a fragment of its pathway.

1. Benzyl alcohol dehydrogenase, EC 1.1.1.1, 1.1.1.21, 1.1.1.90
   Benzyl alcohol + NAD+ ⇌ Benzaldehyde + H+ + NADH  (cytosol)
   Genes: k141_65_13

2. Benzaldehyde dehydrogenase, EC 1.2.1.28, 1.2.1.29
   Benzaldehyde + H2O + NAD+ ⇌ Benzoate + 2 H+ + NADH  (cytosol)

3. Succinyl:benzoate CoA transferase
   Benzoate + 4 H+ + Succinyl-CoA ⇌ Benzoyl-CoA + Succinate  (cytosol)

4. Benzoylsuccinyl-CoA thiolase
   CoA + 4 H+ + O-Succinylbenzoyl-CoA ⇌ Benzoyl-CoA + Succinyl-CoA  (cytosol)

5. 2-[hydroxy(phenyl)methyl]-succinyl-CoA dehydrogenase
   (Hydroxymethylphenyl)succinyl-CoA + NAD+ ⇌ H+ + NADH + O-Succinylbenzoyl-CoA  (cytosol)
   Genes: k141_64_55

Genes: k141_65_13, k141_64_55